diacylglycerol and triacylglycerol biosynthesis in an organism or community that the file does not name
Subsystem of Andres (Talon-Jost/SynCom), a genome-scale metabolic model of an organism or community that the file does not name. It holds 54 reactions and 3 genes.

1. 3-sn-phosphatidate phosphohydrolase (rxn04376_c0), EC 3.1.3.4
   H2O + Sphinganine 1-phosphate -> Phosphate + Sphinganine  (cytosol)

2. 3-sn-phosphatidate phosphohydrolase (rxn04377_c0), EC 3.1.3.4
   H2O + Sphingosine 1-phosphate -> Phosphate + H+ + Sphingoid  (cytosol)

3. 3-sn-phosphatidate phosphohydrolase (rxn04378_c0), EC 3.1.3.4
   H2O + Ceramide phosphate -> Phosphate + H+ + Ceramide  (cytosol)

4. 1-Alkyl-2-acyl-sn-glycero-3-phosphate phosphohydrolase (rxn06610_c0), EC 3.1.3.4
   H2O + 2-Acyl-1-alkyl-sn-glycero-3-phosphate -> Phosphate + H+ + 1-Alkyl-2-acylglycerol  (cytosol)

5. phosphatidate phosphatase (rxn20572_c0), EC 3.1.3.4
   H2O + (2R)-2,3-bis(hexadecanoyloxy)propyl phosphate -> Phosphate + (2S)-3-hydroxypropane-1,2-diyl dihexadecanoate  (cytosol)

6. 1,2-Diacyl-sn-glycerol 3-phosphate phosphohydrolase (rxn06138_c0), EC 3.1.3.4
   H2O + 1,2-diacyl-sn-glycerol 3-phosphate -> Phosphate + H+ + 1,2-Diacyl-sn-glycerol  (cytosol)

7. Phospholipid:1,2-diacyl-sn-glycerol O-acyltransferase (rxn06901_c0), EC 2.3.1.158
   1,2-Diacyl-sn-glycerol + Phospholipid <-> Triglyceride + Lysophospholipid  (cytosol)
   Genes: gnl_DSMZ_unitig_0_quiver_consensus_6465841_6466647

8. Acyl-CoA:2-acyl-sn-glycerol-3-phosphate O-acyltransferase (rxn06141_c0), EC 2.3.1.51
   Acyl-CoA + 2-Acyl-sn-glycerol 3-phosphate -> H+ + CoA + 1,2-diacyl-sn-glycerol 3-phosphate  (cytosol)
   Genes: gnl_DSMZ_unitig_0_quiver_consensus_33030_32299

9. Acyl-CoA:sn-glycerol-3-phosphate 2-O-acyltransferase (rxn07173_c0), EC 2.3.1.15
   Glycerol-3-phosphate + Acyl-CoA -> CoA + 2-Acyl-sn-glycerol 3-phosphate  (cytosol)
   Genes: gnl_DSMZ_unitig_0_quiver_consensus_1308840_1306381

10. 1-tetradecanoyl-sn-glycerol 3-phosphate O-acyltransferase (n-C12:0) (rxn08083_c0), EC 2.3.1.51
   H+ + Dodecanoyl-ACP + 1-dodecanoyl-sn-glycerol 3-phosphate -> ACP + 1,2-didodecanoyl-sn-glycerol 3-phosphate  (cytosol)
   Genes: gnl_DSMZ_unitig_0_quiver_consensus_33030_32299

11. 1-tetradecanoyl-sn-glycerol 3-phosphate O-acyltransferase (n-C14:0) (rxn08084_c0), EC 2.3.1.51
   H+ + Myristoyl-ACP + 1-tetradecanoyl-sn-glycerol 3-phosphate <-> ACP + 1,2-ditetradecanoyl-sn-glycerol 3-phosphate  (cytosol)
   Genes: gnl_DSMZ_unitig_0_quiver_consensus_33030_32299

12. glycerol-3-phosphate acyltransferase (C14:0) (rxn08547_c0), EC 2.3.1.15
   Glycerol-3-phosphate + Myristoyl-ACP <-> ACP + 1-tetradecanoyl-sn-glycerol 3-phosphate  (cytosol)
   Genes: gnl_DSMZ_unitig_0_quiver_consensus_1308840_1306381

13. myristoyl-1-acylglycerol-3-phosphate O-acyltransferase (rxn10212_c0), EC 2.3.1.51
   H+ + Myristoyl-CoA + 1-tetradecanoyl-sn-glycerol 3-phosphate -> CoA + 1,2-ditetradecanoyl-sn-glycerol 3-phosphate  (cytosol)
   Genes: gnl_DSMZ_unitig_0_quiver_consensus_33030_32299

14. Phosphatidate phosphatase (n-C14:0) (rxn09063_c0), EC 3.1.3.4
   H2O + 1,2-ditetradecanoyl-sn-glycerol 3-phosphate -> Phosphate + H+ + 1,2-Diacyl-sn-glycerol ditetradecanoyl  (cytosol)

15. Phosphatidate phosphatase (n-C12:0) (rxn09062_c0), EC 3.1.3.4
   H2O + 1,2-didodecanoyl-sn-glycerol 3-phosphate -> Phosphate + H+ + 1,2-Diacyl-sn-glycerol didodecanoyl  (cytosol)

16. 1-tetradec-7-enoyl-sn-glycerol 3-phosphate O-acyltransferase (n-C14:1) (rxn08085_c0), EC 2.3.1.51
   Tetradecenoyl-ACP + 1-tetradec-7-enoyl-sn-glycerol 3-phosphate -> ACP + 1,2-ditetradec-7-enoyl-sn-glycerol 3-phosphate  (cytosol)
   Genes: gnl_DSMZ_unitig_0_quiver_consensus_33030_32299

17. Phosphatidate phosphatase (n-C14:1) (rxn09064_c0), EC 3.1.3.4
   H2O + 1,2-ditetradec-7-enoyl-sn-glycerol 3-phosphate -> Phosphate + H+ + 1,2-Diacyl-sn-glycerol ditetradec-7-enoyl  (cytosol)

18. 1-hexadecanoyl-sn-glycerol 3-phosphate O-acyltransferase (n-C16:0) (rxn08086_c0), EC 2.3.1.51
   Palmitoyl-ACP + 1-hexadecanoyl-sn-glycerol 3-phosphate -> ACP + 1,2-dihexadecanoyl-sn-glycerol 3-phosphate  (cytosol)
   Genes: gnl_DSMZ_unitig_0_quiver_consensus_33030_32299

19. Phosphatidate phosphatase (n-C16:0) (rxn09065_c0), EC 3.1.3.4
   H2O + 1,2-dihexadecanoyl-sn-glycerol 3-phosphate -> Phosphate + H+ + 1,2-Diacyl-sn-glycerol dihexadecanoyl  (cytosol)

20. 1-hexadec-7-enoyl-sn-glycerol 3-phosphate O-acyltransferase (n-C16:1) (rxn08087_c0), EC 2.3.1.51
   Hexadecenoyl-ACP + 1-hexadec-9-enoyl-sn-glycerol 3-phosphate -> ACP + 1,2-dihexadec-9-enoyl-sn-glycerol 3-phosphate  (cytosol)
   Genes: gnl_DSMZ_unitig_0_quiver_consensus_33030_32299

21. Phosphatidate phosphatase (n-C16:1) (rxn09066_c0), EC 3.1.3.4
   H2O + 1,2-dihexadec-9-enoyl-sn-glycerol 3-phosphate -> Phosphate + H+ + 1,2-Diacyl-sn-glycerol dihexadec-9-enoyl  (cytosol)

22. 1-octadecanoyl-sn-glycerol 3-phosphate O-acyltransferase (n-C18:0) (rxn08088_c0), EC 2.3.1.51
   H+ + Octadecanoyl-ACP + 1-octadecanoyl-sn-glycerol 3-phosphate -> ACP + 1,2-dioctadecanoyl-sn-glycerol 3-phosphate  (cytosol)
   Genes: gnl_DSMZ_unitig_0_quiver_consensus_33030_32299

23. Phosphatidate phosphatase (n-C18:0) (rxn09067_c0), EC 3.1.3.4
   H2O + 1,2-dioctadecanoyl-sn-glycerol 3-phosphate -> Phosphate + H+ + 1,2-Diacyl-sn-glycerol dioctadecanoyl  (cytosol)

24. 1-octadec-7-enoyl-sn-glycerol 3-phosphate O-acyltransferase (n-C18:1) (rxn08089_c0), EC 2.3.1.51
   Octadecenoyl-ACP + 1-octadec-11-enoyl-sn-glycerol 3-phosphate -> ACP + 1,2-dioctadec-11-enoyl-sn-glycerol 3-phosphate  (cytosol)
   Genes: gnl_DSMZ_unitig_0_quiver_consensus_33030_32299

25. Phosphatidate phosphatase (n-C18:1) (rxn09068_c0), EC 3.1.3.4
   H2O + 1,2-dioctadec-11-enoyl-sn-glycerol 3-phosphate -> Phosphate + H+ + 1,2-Diacyl-sn-glycerol dioctadec-11-enoyl  (cytosol)

26. glycerol-3-phosphate acyltransferase (C12:0) (rxn08546_c0), EC 2.3.1.15
   Glycerol-3-phosphate + Dodecanoyl-ACP -> ACP + 1-dodecanoyl-sn-glycerol 3-phosphate  (cytosol)
   Genes: gnl_DSMZ_unitig_0_quiver_consensus_1308840_1306381

27. glycerol-3-phosphate acyltransferase (C14:1) (rxn08548_c0), EC 2.3.1.15
   H+ + Glycerol-3-phosphate + Tetradecenoyl-ACP -> ACP + 1-tetradec-7-enoyl-sn-glycerol 3-phosphate  (cytosol)
   Genes: gnl_DSMZ_unitig_0_quiver_consensus_1308840_1306381

28. glycerol-3-phosphate acyltransferase (C16:0) (rxn08549_c0), EC 2.3.1.15
   H+ + Glycerol-3-phosphate + Palmitoyl-ACP -> ACP + 1-hexadecanoyl-sn-glycerol 3-phosphate  (cytosol)
   Genes: gnl_DSMZ_unitig_0_quiver_consensus_1308840_1306381

29. glycerol-3-phosphate: acyl-coa acyltransferase (16:0) (rxn10202_c0), EC 2.3.1.15
   CoA + 1-hexadecanoyl-sn-glycerol 3-phosphate -> H+ + Glycerol-3-phosphate + Palmitoyl-CoA  (cytosol)
   Genes: gnl_DSMZ_unitig_0_quiver_consensus_1308840_1306381

30. glycerol-3-phosphate acyltransferase (C16:1) (rxn08550_c0), EC 2.3.1.15
   H+ + Glycerol-3-phosphate + Hexadecenoyl-ACP -> ACP + 1-hexadec-9-enoyl-sn-glycerol 3-phosphate  (cytosol)
   Genes: gnl_DSMZ_unitig_0_quiver_consensus_1308840_1306381

31. glycerol-3-phosphate acyltransferase (C18:0) (rxn08551_c0), EC 2.3.1.15
   Glycerol-3-phosphate + Octadecanoyl-ACP -> ACP + 1-octadecanoyl-sn-glycerol 3-phosphate  (cytosol)
   Genes: gnl_DSMZ_unitig_0_quiver_consensus_1308840_1306381

32. stearoyl-1-acylglycerol-3-phosphate O-acyltransferase (rxn10213_c0), EC 2.3.1.51
   H+ + strcoa + 1-octadecanoyl-sn-glycerol 3-phosphate -> CoA + 1,2-dioctadecanoyl-sn-glycerol 3-phosphate  (cytosol)
   Genes: gnl_DSMZ_unitig_0_quiver_consensus_33030_32299

33. glycerol-3-phosphate acyltransferase (C18:1) (rxn08552_c0), EC 2.3.1.15
   H+ + Glycerol-3-phosphate + Octadecenoyl-ACP -> ACP + 1-octadec-11-enoyl-sn-glycerol 3-phosphate  (cytosol)
   Genes: gnl_DSMZ_unitig_0_quiver_consensus_1308840_1306381

34. myristoyl-glycerol-3-phosphate O-acyltransferase (rxn10203_c0), EC 2.3.1.15
   Glycerol-3-phosphate + Myristoyl-CoA -> CoA + 1-tetradecanoyl-sn-glycerol 3-phosphate  (cytosol)
   Genes: gnl_DSMZ_unitig_0_quiver_consensus_1308840_1306381

35. acyl-CoA:sn-glycerol-3-phosphate 1-O-acyltransferase (rxn10204_c0), EC 2.3.1.15
   Glycerol-3-phosphate + strcoa -> CoA + 1-octadecanoyl-sn-glycerol 3-phosphate  (cytosol)
   Genes: gnl_DSMZ_unitig_0_quiver_consensus_1308840_1306381

36. isoheptadecanoyl-glycerol-3-phosphate O-acyltransferase (rxn10205_c0), EC 2.3.1.15
   Glycerol-3-phosphate + fa11coa -> CoA + 1-isoheptadecanoyl-sn-glycerol 3-phosphate  (cytosol)
   Genes: gnl_DSMZ_unitig_0_quiver_consensus_1308840_1306381

37. isoheptadecanoyl-1-acylglycerol-3-phosphate O-acyltransferase (rxn10214_c0), EC 2.3.1.51
   fa11coa + 1-isoheptadecanoyl-sn-glycerol 3-phosphate -> H+ + CoA + 1,2-diisoheptadecanoyl-sn-glycerol 3-phosphate  (cytosol)
   Genes: gnl_DSMZ_unitig_0_quiver_consensus_33030_32299

38. isoheptadecanoyl-phosphatidic acid phosphatase (rxn10238_c0), EC 3.1.3.4
   H2O + 1,2-diisoheptadecanoyl-sn-glycerol 3-phosphate -> Phosphate + H+ + 1,2-Diisoheptadecanoyl-sn-glycerol  (cytosol)

39. anteisoheptadecanoyl-glycerol-3-phosphate O-acyltransferase (rxn10206_c0), EC 2.3.1.15
   Glycerol-3-phosphate + fa12coa -> CoA + 1-anteisoheptadecanoyl-sn-glycerol 3-phosphate  (cytosol)
   Genes: gnl_DSMZ_unitig_0_quiver_consensus_1308840_1306381

40. anteisoheptadecanoyl-1-acylglycerol-3-phosphate O-acyltransferase (rxn10215_c0), EC 2.3.1.51
   fa12coa + 1-anteisoheptadecanoyl-sn-glycerol 3-phosphate -> H+ + CoA + 1,2-dianteisoheptadecanoyl-sn-glycerol 3-phosphate  (cytosol)
   Genes: gnl_DSMZ_unitig_0_quiver_consensus_33030_32299

41. anteisoheptadecanoyl-phosphatidic acid phosphatase (rxn10239_c0), EC 3.1.3.4
   H2O + 1,2-dianteisoheptadecanoyl-sn-glycerol 3-phosphate -> Phosphate + H+ + 1,2-Dianteisoheptadecanoyl-sn-glycerol  (cytosol)

42. isotetradecanoyl-glycerol-3-phosphate O-acyltransferase (rxn10207_c0), EC 2.3.1.15
   Glycerol-3-phosphate + fa1coa -> CoA + 1-isotetradecanoyl-sn-glycerol 3-phosphate  (cytosol)
   Genes: gnl_DSMZ_unitig_0_quiver_consensus_1308840_1306381

43. isotetradecanoyl-1-acylglycerol-3-phosphate O-acyltransferase (rxn10216_c0), EC 2.3.1.51
   fa1coa + 1-isotetradecanoyl-sn-glycerol 3-phosphate -> H+ + CoA + 1,2-diisotetradecanoyl-sn-glycerol 3-phosphate  (cytosol)
   Genes: gnl_DSMZ_unitig_0_quiver_consensus_33030_32299

44. isotetradecanoyl-phosphatidic acid phosphatase (rxn10240_c0), EC 3.1.3.4
   H2O + 1,2-diisotetradecanoyl-sn-glycerol 3-phosphate -> Phosphate + H+ + 1,2-Diisotetradecanoyl-sn-glycerol  (cytosol)

45. isopentadecanoyl-glycerol-3-phosphate O-acyltransferase (rxn10208_c0), EC 2.3.1.15
   Glycerol-3-phosphate + fa3coa -> CoA + 1-isopentadecanoyl-sn-glycerol 3-phosphate  (cytosol)
   Genes: gnl_DSMZ_unitig_0_quiver_consensus_1308840_1306381

46. isopentadecanoyl-1-acylglycerol-3-phosphate O-acyltransferase (rxn10217_c0), EC 2.3.1.51
   fa3coa + 1-isopentadecanoyl-sn-glycerol 3-phosphate -> H+ + CoA + 1,2-diisopentadecanoyl-sn-glycerol 3-phosphate  (cytosol)
   Genes: gnl_DSMZ_unitig_0_quiver_consensus_33030_32299

47. isopentadecanoyl-phosphatidic acid phosphatase (rxn10241_c0), EC 3.1.3.4
   H2O + 1,2-diisopentadecanoyl-sn-glycerol 3-phosphate -> Phosphate + H+ + 1,2-Diisopentadecanoyl-sn-glycerol  (cytosol)

48. anteisopentadecanoyl-glycerol-3-phosphate O-acyltransferase (rxn10209_c0), EC 2.3.1.15
   Glycerol-3-phosphate + fa4coa -> CoA + 1-anteisopentadecanoyl-sn-glycerol 3-phosphate  (cytosol)
   Genes: gnl_DSMZ_unitig_0_quiver_consensus_1308840_1306381

49. anteisopentadecanoyl-1-acylglycerol-3-phosphate O-acyltransferase (rxn10218_c0), EC 2.3.1.51
   fa4coa + 1-anteisopentadecanoyl-sn-glycerol 3-phosphate -> H+ + CoA + 1,2-dianteisopentadecanoyl-sn-glycerol 3-phosphate  (cytosol)
   Genes: gnl_DSMZ_unitig_0_quiver_consensus_33030_32299

50. anteisopentadecanoyl-phosphatidic acid phosphatase (rxn10242_c0), EC 3.1.3.4
   H2O + 1,2-dianteisopentadecanoyl-sn-glycerol 3-phosphate -> Phosphate + H+ + 1,2-Dianteisopentadecanoyl-sn-glycerol  (cytosol)

51. isohexadecanoyl-glycerol-3-phosphate O-acyltransferase (rxn10210_c0), EC 2.3.1.15
   Glycerol-3-phosphate + fa6coa -> CoA + 1-isohexadecanoyl-sn-glycerol 3-phosphate  (cytosol)
   Genes: gnl_DSMZ_unitig_0_quiver_consensus_1308840_1306381

52. isohexadecanoyl-1-acylglycerol-3-phosphate O-acyltransferase (rxn10219_c0), EC 2.3.1.51
   fa6coa + 1-isohexadecanoyl-sn-glycerol 3-phosphate -> H+ + CoA + 1,2-diisohexadecanoyl-sn-glycerol 3-phosphate  (cytosol)
   Genes: gnl_DSMZ_unitig_0_quiver_consensus_33030_32299

53. isohexadecanoyl-phosphatidic acid phosphatase (rxn10243_c0), EC 3.1.3.4
   H2O + 1,2-diisohexadecanoyl-sn-glycerol 3-phosphate -> Phosphate + H+ + 1,2-Diisohexadecanoyl-sn-glycerol  (cytosol)

54. palmitoyl-1-acylglycerol-3-phosphate O-acyltransferase (rxn10211_c0), EC 2.3.1.51
   Palmitoyl-CoA + 1-hexadecanoyl-sn-glycerol 3-phosphate -> CoA + 1,2-dihexadecanoyl-sn-glycerol 3-phosphate  (cytosol)
   Genes: gnl_DSMZ_unitig_0_quiver_consensus_33030_32299

Genes: gnl_DSMZ_unitig_0_quiver_consensus_33030_32299, gnl_DSMZ_unitig_0_quiver_consensus_6465841_6466647, gnl_DSMZ_unitig_0_quiver_consensus_1308840_1306381